One subsystem of GCA_003697165.2 (dienerlab/2026_strain_course), a genome-scale metabolic model of an organism or community that the file does not name: 6 reactions and 7 genes.

1. L-cystathionine cysteine-lyase (deaminating; 2-oxobutanoate-forming), EC 4.4.1.1, 4.4.1.28
   H2O + Cystathionine → NH3 + 2-Oxobutyrate + L-Cysteine  (cytosol)
   Genes: CP033092_2_1382 or CP033092_2_1388 or CP033092_2_2262 or CP033092_2_4349 or CP033092_2_4582 or CP033092_2_596 or CP033092_2_965

2. L-Cysteine hydrogen-sulfide-lyase (deaminating; pyruvate-forming), EC 4.4.1.1, 4.4.1.28
   H2O + L-Cysteine → H+ + Pyruvate + NH3 + H2S  (cytosol)
   Genes: CP033092_2_1382 or CP033092_2_1388 or CP033092_2_2262 or CP033092_2_4349 or CP033092_2_4582 or CP033092_2_596 or CP033092_2_965

3. L-Cystine L-Cysteine-lyase (deaminating), EC 4.4.1.1, 4.4.1.28
   H2O + L-Cystine ⇌ Pyruvate + NH3 + Thiocysteine  (cytosol)
   Genes: CP033092_2_1382 or CP033092_2_1388 or CP033092_2_2262 or CP033092_2_4349 or CP033092_2_4582 or CP033092_2_596 or CP033092_2_965

4. Selenomethionine methanethiol-lyase (deaminating), EC 4.4.1.1, 4.4.1.28
   H2O + Selenomethionine ⇌ NH3 + 2-Oxobutyrate + Methaneselenol  (cytosol)
   Genes: CP033092_2_1382 or CP033092_2_1388 or CP033092_2_2262 or CP033092_2_4349 or CP033092_2_4582 or CP033092_2_596 or CP033092_2_965

5. Selenocystathionine Lysteine-lyase (deaminating), EC 4.4.1.1, 4.4.1.28
   H2O + Selenocystathionine ⇌ NH3 + 2-Oxobutyrate + Selenocysteine  (cytosol)
   Genes: CP033092_2_1382 or CP033092_2_1388 or CP033092_2_2262 or CP033092_2_4349 or CP033092_2_4582 or CP033092_2_596 or CP033092_2_965

6. 2-Aminobut-2-enoate aminohydrolase (spontaneous), EC 4.4.1.1, 4.4.1.28
   H2O + 2-Aminobut-2-enoate → NH3 + 2-Oxobutyrate  (cytosol)
   Genes: CP033092_2_1382 or CP033092_2_1388 or CP033092_2_2262 or CP033092_2_4349 or CP033092_2_4582 or CP033092_2_596 or CP033092_2_965

Genes: CP033092_2_1382, CP033092_2_1388, CP033092_2_2262, CP033092_2_4349, CP033092_2_4582, CP033092_2_596, CP033092_2_965

Subsystem: L-cysteine biosynthesis III (from L-homocysteine)